Pathway: Biosynthesis of nucleotide sugars - Cryobacterium arcticum
KEGG pathway cart01250
Organism: Cryobacterium arcticum (Prokaryotes > Bacteria > Actinomycetota > Cryobacterium)
Genes are placed on KEGG's reference pathway by orthology. The organism may not use every step.
Class: Pathway map

UDP-MurNAc biosynthesis, Fru-6P => UDP-MurNAc (module M00995, complete in this genome)
(1) D-Fructose 6-phosphate => D-Glucosamine 6-phosphate. L-Glutamine + D-Fructose 6-phosphate <=> L-Glutamate + D-Glucosamine 6-phosphate (R00768, EC 2.6.1.16). Catalysed by glutamine---fructose-6-phosphate transaminase (isomerizing): PA27867_2916.
(2) D-Glucosamine 6-phosphate => alpha-D-Glucosamine 1-phosphate. alpha-D-Glucosamine 1-phosphate <=> D-Glucosamine 6-phosphate (R02060, EC 5.4.2.10). Catalysed by phosphoglucosamine mutase: PA27867_2920.
(3) alpha-D-Glucosamine 1-phosphate => N-Acetyl-alpha-D-glucosamine 1-phosphate. Acetyl-CoA + alpha-D-Glucosamine 1-phosphate <=> CoA + N-Acetyl-alpha-D-glucosamine 1-phosphate (R05332, EC 2.3.1.157). Catalysed by bifunctional UDP-N-acetylglucosamine pyrophosphorylase / glucosamine-1-phosphate N-acetyltransferase: PA27867_2376.
(4) N-Acetyl-alpha-D-glucosamine 1-phosphate => UDP-N-acetyl-alpha-D-glucosamine. UTP + N-Acetyl-alpha-D-glucosamine 1-phosphate <=> Diphosphate + UDP-N-acetyl-alpha-D-glucosamine (R00416, EC 2.7.7.23). Catalysed by bifunctional UDP-N-acetylglucosamine pyrophosphorylase / glucosamine-1-phosphate N-acetyltransferase: PA27867_2376.
(5) UDP-N-acetyl-alpha-D-glucosamine => UDP-N-acetyl-3-(1-carboxyvinyl)-D-glucosamine. Phosphoenolpyruvate + UDP-N-acetyl-alpha-D-glucosamine <=> UDP-N-acetyl-3-(1-carboxyvinyl)-D-glucosamine + Orthophosphate (R00660, EC 2.5.1.7). Catalysed by UDP-N-acetylglucosamine 1-carboxyvinyltransferase: PA27867_2141.
(6) UDP-N-acetyl-3-(1-carboxyvinyl)-D-glucosamine => UDP-N-acetylmuramate. UDP-N-acetylmuramate + NAD+ <=> UDP-N-acetyl-3-(1-carboxyvinyl)-D-glucosamine + NADH + H+ (R03191, EC 1.3.1.98). Catalysed by UDP-N-acetylmuramate dehydrogenase: PA27867_0293. Alternatively: UDP-N-acetylmuramate + NADP+ <=> UDP-N-acetyl-3-(1-carboxyvinyl)-D-glucosamine + NADPH + H+ (R03192, EC 1.3.1.98). Catalysed by UDP-N-acetylmuramate dehydrogenase: PA27867_0293.

UDP-Glc biosynthesis, Glc => UDP-Glc (module M00549, complete in this genome)
(1) alpha-D-Glucose => alpha-D-Glucose 6-phosphate. ATP + alpha-D-Glucose <=> ADP + alpha-D-Glucose 6-phosphate (R01786, EC 2.7.1.2). Catalysed by glucokinase: PA27867_1566, PA27867_3113, PA27867_3425. Alternatively: Polyphosphate + alpha-D-Glucose <=> Polyphosphate + alpha-D-Glucose 6-phosphate (R02189, EC 2.7.1.63). Catalysed by polyphosphate glucokinase: PA27867_1689.
(2) alpha-D-Glucose 6-phosphate => D-Glucose 1-phosphate. D-Glucose 1-phosphate <=> alpha-D-Glucose 6-phosphate (R00959, EC 5.4.2.2). Catalysed by phosphoglucomutase: PA27867_0188.
(3) D-Glucose 1-phosphate => UDP-glucose. UTP + D-Glucose 1-phosphate <=> Diphosphate + UDP-glucose (R00289, EC 2.7.7.9). Catalysed by UTP--glucose-1-phosphate uridylyltransferase: PA27867_2738.

dTDP-L-Rha biosynthesis, Glc-1P => dTDP-L-Rha (module M00793, complete in this genome)
(1) D-Glucose 1-phosphate => dTDP-glucose. dTTP + D-Glucose 1-phosphate <=> Diphosphate + dTDP-glucose (R02328, EC 2.7.7.24). Catalysed by glucose-1-phosphate thymidylyltransferase: PA27867_0624.
(2) dTDP-glucose => dTDP-4-oxo-6-deoxy-D-glucose. dTDP-glucose <=> dTDP-4-oxo-6-deoxy-D-glucose + H2O (R06513, EC 4.2.1.46). Catalysed by dTDP-glucose 4,6-dehydratase: PA27867_0622.
(3) dTDP-4-oxo-6-deoxy-D-glucose <=> dTDP-4-dehydro-beta-L-rhamnose (R06514, EC 5.1.3.13). Catalysed by dTDP-4-dehydrorhamnose 3,5-epimerase: PA27867_0623.
(4) dTDP-4-dehydro-beta-L-rhamnose => dTDP-L-rhamnose. dTDP-L-rhamnose + NADP+ <=> dTDP-4-dehydro-beta-L-rhamnose + NADPH + H+ (R02777, EC 1.1.1.133). Catalysed by dTDP-4-dehydrorhamnose reductase: PA27867_0621.

GDP-Man biosynthesis, Fru-6P => GDP-Man (module M01000, complete in this genome)
(1) D-Fructose 6-phosphate <=> D-Mannose 6-phosphate. D-Mannose 6-phosphate <=> D-Fructose 6-phosphate (R00772, EC 5.3.1.8). Catalysed by mannose-6-phosphate isomerase: PA27867_0645.
(2) D-Mannose 6-phosphate <=> D-Mannose 1-phosphate (R01818, EC 5.4.2.8). Catalysed by phosphomannomutase: PA27867_0603.
(3) D-Mannose 1-phosphate => GDP-mannose. GTP + D-Mannose 1-phosphate <=> Diphosphate + GDP-mannose (R00885, EC 2.7.7.13). Catalysed by mannose-1-phosphate guanylyltransferase: PA27867_0592.

UDP-Gal biosynthesis, Gal => UDP-Gal (module M00554, complete in this genome)
(1) alpha-D-Galactose => alpha-D-Galactose 1-phosphate. ATP + alpha-D-Galactose <=> ADP + alpha-D-Galactose 1-phosphate (R01092, EC 2.7.1.6). Catalysed by galactokinase: PA27867_2846.
(2) alpha-D-Galactose 1-phosphate => UDP-alpha-D-galactose. UDP-glucose + alpha-D-Galactose 1-phosphate <=> D-Glucose 1-phosphate + UDP-alpha-D-galactose (R00955, EC 2.7.7.12). Catalysed by UDPglucose--hexose-1-phosphate uridylyltransferase: PA27867_2845.

GDP-L-Fuc biosynthesis, GDP-Man => GDP-L-Fuc (module M01016, complete in this genome)
(1) GDP-mannose => GDP-4-dehydro-6-deoxy-D-mannose. GDP-mannose <=> GDP-4-dehydro-6-deoxy-D-mannose + H2O (R00888, EC 4.2.1.47). Catalysed by GDPmannose 4,6-dehydratase: PA27867_0489.
(2) GDP-4-dehydro-6-deoxy-D-mannose => GDP-L-fucose. GDP-L-fucose + NADP+ <=> GDP-4-dehydro-6-deoxy-D-mannose + NADPH + H+ (R05692, EC 1.1.1.271). Catalysed by GDP-L-fucose synthase: PA27867_0490.

UDP-Galf biosynthesis, UDP-Glc => UDP-Galf (module M01004, complete in this genome)
(1) UDP-glucose <=> UDP-alpha-D-galactose (R00291, EC 5.1.3.2). Catalysed by UDP-glucose 4-epimerase: PA27867_0625, PA27867_0648, PA27867_3173.
(2) UDP-alpha-D-galactose <=> UDP-alpha-D-galactofuranose (R00505, EC 5.4.99.9). Catalysed by UDP-galactopyranose mutase: PA27867_0635.

Further reactions
UDP-2-acetamido-3-amino-2,3-dideoxy-alpha-D-glucuronate => UDP-2,3-diacetamido-2,3-dideoxy-alpha-D-glucuronate. Acetyl-CoA + UDP-2-acetamido-3-amino-2,3-dideoxy-alpha-D-glucuronate <=> CoA + UDP-2,3-diacetamido-2,3-dideoxy-alpha-D-glucuronate (R10100, EC 2.3.1.201). Catalysed by UDP-2-acetamido-3-amino-2,3-dideoxy-glucuronate N-acetyltransferase: PA27867_3158.
UDP-glucose => UDP-glucuronate. UDP-glucose + H2O + 2 NAD+ <=> UDP-glucuronate + 2 NADH + 2 H+ (R00286, EC 1.1.1.22). Catalysed by UDPglucose 6-dehydrogenase: PA27867_0493.
D-Glucose 1-phosphate => ADP-glucose. ATP + D-Glucose 1-phosphate <=> Diphosphate + ADP-glucose (R00948, EC 2.7.7.27). Catalysed by glucose-1-phosphate adenylyltransferase: PA27867_1786.
dTDP-6-deoxy-beta-L-talose <=> dTDP-L-rhamnose (R10279, EC 5.1.3.25). Catalysed by dTDP-L-rhamnose 4-epimerase: PA27867_0652, PA27867_2970.
alpha-D-Glucose 6-phosphate <=> D-Fructose 6-phosphate (R13199, EC 5.3.1.9). Catalysed by glucose-6-phosphate isomerase: PA27867_1325, PA27867_1803.
UDP-L-arabinose <=> UDP-L-arabinofuranose (R09009, EC 5.4.99.9). Catalysed by UDP-galactopyranose mutase: PA27867_0635.
D-Fructose => D-Fructose 6-phosphate. ATP + D-Fructose <=> ADP + D-Fructose 6-phosphate (R00760, EC 2.7.1.4). Catalysed by fructokinase: PA27867_3505, PA27867_3690.

Modules complete in this genome
UDP-Glc biosynthesis, Glc => UDP-Glc (M00549)
UDP-Gal biosynthesis, Gal => UDP-Gal (M00554)
dTDP-L-Rha biosynthesis, Glc-1P => dTDP-L-Rha (M00793)
UDP-GlcNAc biosynthesis, prokaryotes, Fru-6P => UDP-GlcNAc (M00909)
UDP-MurNAc biosynthesis, Fru-6P => UDP-MurNAc (M00995)
GDP-L-Fuc biosynthesis, GDP-Man => GDP-L-Fuc (M01016)
UDP-Galf biosynthesis, UDP-Glc => UDP-Galf (M01004)
GDP-Man biosynthesis, Fru-6P => GDP-Man (M01000)
